Benzoxazinoid biosynthesis in Deinococcus proteolyticus (strain ATCC 35074 / DSM 20540 / JCM 6276 / NBRC 101906 / NCIMB 13154 / VKM Ac-1939 / CCM 2703)
Subsystem of Path2Models BMID000000141301, a genome-scale metabolic model of Deinococcus proteolyticus (strain ATCC 35074 / DSM 20540 / JCM 6276 / NBRC 101906 / NCIMB 13154 / VKM Ac-1939 / CCM 2703). It holds 1 reaction and 3 genes.
The model assigns no subsystems; reactions are grouped by the KEGG pathway of their KEGG reaction, so a group may be only a fragment of its pathway. Arrows are two-way because the pipeline did not curate directions.

- indole + D-glyceraldehyde 3-phosphate ⇌ (1S,2R)-1-C-(indol-3-yl)glycerol 3-phosphate(2-) in the intracellular. (1S,2R)-1-C-(indol-3-yl)glycerol 3-phosphate D-glyceraldehyde-3-phosphate-lyase (EC 4.1.2.8, 4.2.1.20), encoded by Deipr_2105 or MetaCyc_GCFA_2162_MONOMER or MetaCyc_GCFA_2163_MONOMER.